BiGGr 562_46723: Intracellular demand
Organism: Escherichia coli (genome 562.46723)
6 reactions.
The model file names no subsystems; reactions are grouped by the subsystem or pathway that their identifiers have in BiGG, VMH, KEGG or MetaCyc, so a group may be only a fragment of its pathway.

Boundary reactions, cytosol, leaves the system: S-adenosyl-4-methylthio-2-oxobutanoate; 5-deoxy-D-ribose; oxamate; ammonioacetaldehyde; p-cresol; (2R,4S)-2-methyltetrahydrofuran-2,3,3,4-tetrol.